Purine metabolism - Curtobacterium sp. TXMA1
KEGG pathway curt00230
Organism: Curtobacterium sp. TXMA1 (Prokaryotes > Bacteria > Actinomycetota > Curtobacterium)
The steps and any description are KEGG's general ones. This genome's genes are matched to them by orthology.
Only part of this genome's gene assignments is listed here.
Class: Metabolism > Nucleotide metabolism

[De novo purine biosynthesis, PRPP + glutamine => IMP (module M00048, complete in this genome)]
Step 1: 5-Phospho-alpha-D-ribose 1-diphosphate + L-Glutamine => 5-Phosphoribosylamine. 5-Phosphoribosylamine + Diphosphate + L-Glutamate <=> L-Glutamine + 5-Phospho-alpha-D-ribose 1-diphosphate + H2O (R01072, EC 2.4.2.14). Catalysed by amidophosphoribosyltransferase: purF (LCG91_02890).
Step 2: 5-Phosphoribosylamine => 5'-Phosphoribosylglycinamide. ATP + 5-Phosphoribosylamine + Glycine <=> ADP + Orthophosphate + 5'-Phosphoribosylglycinamide (R04144, EC 6.3.4.13). Catalysed by phosphoribosylamine---glycine ligase: purD (LCG91_02870).
Step 3: 5'-Phosphoribosylglycinamide => 5'-Phosphoribosyl-N-formylglycinamide. 10-Formyltetrahydrofolate + 5'-Phosphoribosylglycinamide <=> Tetrahydrofolate + 5'-Phosphoribosyl-N-formylglycinamide (R04325, EC 2.1.2.2). Catalysed by phosphoribosylglycinamide formyltransferase 1: purN (LCG91_14650).
Step 4: 5'-Phosphoribosyl-N-formylglycinamide => 2-(Formamido)-N1-(5'-phosphoribosyl)acetamidine. ATP + 5'-Phosphoribosyl-N-formylglycinamide + L-Glutamine + H2O <=> ADP + Orthophosphate + 2-(Formamido)-N1-(5'-phosphoribosyl)acetamidine + L-Glutamate (R04463, EC 6.3.5.3). Catalysed by phosphoribosylformylglycinamidine synthase subunit PurS: purS (LCG91_02795); phosphoribosylformylglycinamidine synthase subunit PurQ / glutaminase: purQ (LCG91_02790); phosphoribosylformylglycinamidine synthase subunit PurL: purL (LCG91_02785).
Step 5: 2-(Formamido)-N1-(5'-phosphoribosyl)acetamidine => Aminoimidazole ribotide. ATP + 2-(Formamido)-N1-(5'-phosphoribosyl)acetamidine <=> ADP + Orthophosphate + Aminoimidazole ribotide (R04208, EC 6.3.3.1). Catalysed by phosphoribosylformylglycinamidine cyclo-ligase: purM (LCG91_02895).
Step 6: Aminoimidazole ribotide => 5-Carboxyamino-1-(5-phospho-D-ribosyl)imidazole. Reaction R07404.
Step 7: 5-Carboxyamino-1-(5-phospho-D-ribosyl)imidazole <=> 1-(5-Phospho-D-ribosyl)-5-amino-4-imidazolecarboxylate (R07405, EC 5.4.99.18). Catalysed by 5-(carboxyamino)imidazole ribonucleotide mutase: purE (LCG91_10350).
Step 8: 1-(5-Phospho-D-ribosyl)-5-amino-4-imidazolecarboxylate <=> 1-(5'-Phosphoribosyl)-5-amino-4-(N-succinocarboxamide)-imidazole. ATP + 1-(5-Phospho-D-ribosyl)-5-amino-4-imidazolecarboxylate + L-Aspartate <=> ADP + Orthophosphate + 1-(5'-Phosphoribosyl)-5-amino-4-(N-succinocarboxamide)-imidazole (R04591, EC 6.3.2.6). Catalysed by phosphoribosylaminoimidazole-succinocarboxamide synthase: LCG91_02865.
Step 9: 1-(5'-Phosphoribosyl)-5-amino-4-(N-succinocarboxamide)-imidazole <=> 1-(5'-Phosphoribosyl)-5-amino-4-imidazolecarboxamide. 1-(5'-Phosphoribosyl)-5-amino-4-(N-succinocarboxamide)-imidazole <=> Fumarate + 1-(5'-Phosphoribosyl)-5-amino-4-imidazolecarboxamide (R04559, EC 4.3.2.2). Catalysed by adenylosuccinate lyase: purB (LCG91_01760).
Step 10: 1-(5'-Phosphoribosyl)-5-amino-4-imidazolecarboxamide => 1-(5'-Phosphoribosyl)-5-formamido-4-imidazolecarboxamide. 10-Formyltetrahydrofolate + 1-(5'-Phosphoribosyl)-5-amino-4-imidazolecarboxamide <=> Tetrahydrofolate + 1-(5'-Phosphoribosyl)-5-formamido-4-imidazolecarboxamide (R04560, EC 2.1.2.3). Catalysed by phosphoribosylaminoimidazolecarboxamide formyltransferase / IMP cyclohydrolase: purH (LCG91_14645).
Step 11: 1-(5'-Phosphoribosyl)-5-formamido-4-imidazolecarboxamide <=> IMP. IMP + H2O <=> 1-(5'-Phosphoribosyl)-5-formamido-4-imidazolecarboxamide (R01127, EC 3.5.4.10). Catalysed by phosphoribosylaminoimidazolecarboxamide formyltransferase / IMP cyclohydrolase: purH.

[Deoxyribonucleotide biosynthesis, ADP/GDP/CDP/UDP => dATP/dGTP/dCTP/dUTP (module M00053, complete in this genome)]
Step 1: ADP => dADP. dADP + Thioredoxin disulfide + H2O <=> Thioredoxin + ADP (R02017, EC 1.17.4.1). Catalysed by ribonucleoside-diphosphate reductase alpha chain: nrdE (LCG91_13595); ribonucleoside-diphosphate reductase beta chain: nrdF (LCG91_13590).
Step 2: dADP <=> dATP. ATP + dADP <=> ADP + dATP (R01137, EC 2.7.4.6). Catalysed by nucleoside-diphosphate kinase: ndk (LCG91_05060).
Step 3: New starting compound: GDP => dGDP. dGDP + Thioredoxin disulfide + H2O <=> GDP + Thioredoxin (R02019, EC 1.17.4.1). Catalysed by ribonucleoside-diphosphate reductase alpha chain: nrdE; ribonucleoside-diphosphate reductase beta chain: nrdF.
Step 4: dGDP <=> dGTP. ATP + dGDP <=> ADP + dGTP (R01857, EC 2.7.4.6). Catalysed by nucleoside-diphosphate kinase: ndk.
Step 5: New starting compound: CDP => dCDP. dCDP + Thioredoxin disulfide + H2O <=> Thioredoxin + CDP (R02024, EC 1.17.4.1). Catalysed by ribonucleoside-diphosphate reductase alpha chain: nrdE; ribonucleoside-diphosphate reductase beta chain: nrdF.
Step 6: dCDP => dCTP. ATP + dCDP <=> ADP + dCTP (R02326, EC 2.7.4.6). Catalysed by nucleoside-diphosphate kinase: ndk.
Step 7: New starting compound: UDP => dUDP. dUDP + Thioredoxin disulfide + H2O <=> Thioredoxin + UDP (R02018, EC 1.17.4.1). Catalysed by ribonucleoside-diphosphate reductase alpha chain: nrdE; ribonucleoside-diphosphate reductase beta chain: nrdF.
Step 8: dUDP => dUTP. ATP + dUDP <=> ADP + dUTP (R02331, EC 2.7.4.6). Catalysed by nucleoside-diphosphate kinase: ndk.

[Adenine ribonucleotide biosynthesis, IMP => ADP,ATP (module M00049, complete in this genome)]
Step 1: IMP => N6-(1,2-Dicarboxyethyl)-AMP. Reaction R01135.
Step 2: N6-(1,2-Dicarboxyethyl)-AMP => AMP. N6-(1,2-Dicarboxyethyl)-AMP <=> Fumarate + AMP (R01083, EC 4.3.2.2). Catalysed by adenylosuccinate lyase: purB.
Step 3: AMP <=> ADP. ATP + AMP <=> 2 ADP (R00127, EC 2.7.4.3). Catalysed by adenylate kinase: LCG91_14990.
Step 4: ADP <=> ATP. ATP + NDP <=> ADP + Nucleoside triphosphate (R00331, EC 2.7.4.6). Catalysed by nucleoside-diphosphate kinase: ndk.

[Guanine ribonucleotide biosynthesis, IMP => GDP,GTP (module M00050, partly present)]
Step 1: IMP => Xanthosine 5'-phosphate. Reaction R01130.
Step 2: Xanthosine 5'-phosphate => GMP. ATP + Xanthosine 5'-phosphate + Ammonia <=> AMP + Diphosphate + GMP (R01230, EC 6.3.5.2). Catalysed by GMP synthase (glutamine-hydrolysing): guaA (LCG91_14740). Alternatively: ATP + Xanthosine 5'-phosphate + L-Glutamine + H2O <=> AMP + Diphosphate + GMP + L-Glutamate (R01231, EC 6.3.5.2). Catalysed by GMP synthase (glutamine-hydrolysing): guaA.
Step 3: GMP <=> GDP. ATP + GMP <=> ADP + GDP (R00332, EC 2.7.4.8). Catalysed by guanylate kinase: gmk (LCG91_08645).
Step 4: GDP <=> GTP. ATP + GDP <=> ADP + GTP (R00330, EC 2.7.4.6). Catalysed by nucleoside-diphosphate kinase: ndk.

[Further reactions]
Urate => 5-Hydroxyisourate. Urate + Oxygen + H2O <=> 5-Hydroxyisourate + Hydrogen peroxide (R02106, EC 1.7.3.3). Catalysed by urate oxidase: pucL (LCG91_12180).
5-Hydroxyisourate => 5-Hydroxy-2-oxo-4-ureido-2,5-dihydro-1H-imidazole-5-carboxylate. 5-Hydroxyisourate + H2O <=> 5-Hydroxy-2-oxo-4-ureido-2,5-dihydro-1H-imidazole-5-carboxylate (R06601, EC 3.5.2.17). Catalysed by 5-hydroxyisourate hydrolase: uraH (LCG91_15745).
(S)-Allantoin <=> Allantoate. (S)-Allantoin + H2O <=> Allantoate (R02425, EC 3.5.2.5). Catalysed by allantoinase: allB (LCG91_11620).
Hypoxanthine => IMP. IMP + Diphosphate <=> Hypoxanthine + 5-Phospho-alpha-D-ribose 1-diphosphate (R01132, EC 2.4.2.8). Catalysed by hypoxanthine phosphoribosyltransferase: hpt (LCG91_00670).
dAMP <=> dADP. ATP + dAMP <=> ADP + dADP (R01547, EC 2.7.4.3). Catalysed by adenylate kinase: LCG91_14990.
Inosine => Hypoxanthine. Inosine + H2O <=> Hypoxanthine + D-Ribose (R01770, EC 3.2.2.2). Catalysed by inosine/uridine nucleosidase: LCG91_01535.
Xanthine => Xanthosine 5'-phosphate. Xanthosine 5'-phosphate + Diphosphate <=> Xanthine + 5-Phospho-alpha-D-ribose 1-diphosphate (R02142, EC 2.4.2.8). Catalysed by hypoxanthine phosphoribosyltransferase: hpt.
Guanine => GMP. GMP + Diphosphate <=> Guanine + 5-Phospho-alpha-D-ribose 1-diphosphate (R01229, EC 2.4.2.8). Catalysed by hypoxanthine phosphoribosyltransferase: hpt.
dGTP => dGMP. dGTP + H2O <=> dGMP + Diphosphate (R01855, EC 3.6.1.-). Catalysed by XTP/dITP diphosphohydrolase: rdgB (LCG91_04440).
dGMP <=> dGDP. ATP + dGMP <=> ADP + dGDP (R02090, EC 2.7.4.8). Catalysed by guanylate kinase: gmk.
N6-Succino-2-amino-2'-deoxyadenylate => dZMP. N6-Succino-2-amino-2'-deoxyadenylate <=> dZMP + Fumarate (R12851, EC 4.3.2.2). Catalysed by adenylosuccinate lyase: purB.
dZMP => dZDP. dZMP + ATP <=> dZDP + ADP (R12852, EC 2.7.4.8). Catalysed by guanylate kinase: gmk.
dZDP => dZTP. dZDP + ATP <=> dZTP + ADP (R12853, EC 2.7.4.6). Catalysed by nucleoside-diphosphate kinase: ndk.
IDP <=> ITP. ATP + IDP <=> ADP + ITP (R00722, EC 2.7.4.6). Catalysed by nucleoside-diphosphate kinase: ndk.
ITP => IMP. ITP + H2O <=> IMP + Diphosphate (R00720, EC 3.6.1.66). Catalysed by XTP/dITP diphosphohydrolase: rdgB.
alpha-D-Ribose 1-phosphate <=> D-Ribose 5-phosphate (R01057, EC 5.4.2.2). Catalysed by phosphoglucomutase: pgm (LCG91_03170).
XTP => Xanthosine 5'-phosphate. XTP + H2O <=> Xanthosine 5'-phosphate + Diphosphate (R02720, EC 3.6.1.66). Catalysed by XTP/dITP diphosphohydrolase: rdgB.
dIDP <=> dITP. ATP + dIDP <=> ADP + dITP (R03530, EC 2.7.4.6). Catalysed by nucleoside-diphosphate kinase: ndk.
dITP => 2'-Deoxyinosine 5'-phosphate. dITP + H2O <=> 2'-Deoxyinosine 5'-phosphate + Diphosphate (R03531, EC 3.6.1.66). Catalysed by XTP/dITP diphosphohydrolase: rdgB.

[Modules complete in this genome]
De novo purine biosynthesis, PRPP + glutamine => IMP (M00048)
Adenine ribonucleotide biosynthesis, IMP => ADP,ATP (M00049)
Deoxyribonucleotide biosynthesis, ADP/GDP/CDP/UDP => dATP/dGTP/dCTP/dUTP (M00053)
